Lactobacillus salivarius strain KLF002 (Tjmoutinho/Lactobacillus): Pantothenate and CoA biosynthesis
Organism: Ligilactobacillus salivarius
11 reactions and 6 genes.
The model file names no subsystems; reactions are grouped by the subsystem or pathway that their identifiers have in BiGG, VMH, KEGG or MetaCyc, so a group may be only a fragment of its pathway.

reaction | equation | compartment | EC | gene rule | PMID
rxn12510_c: ATP:pantothenate 4'-phosphotransferase | ATP + PAN <=> ADP + H+ + 4-phosphopantothenate | cytosol | 2.7.1.33 | 1624__SBML_DOTVSBML_DOT__peg_._1513 or 1624__SBML_DOTVSBML_DOT__peg_._1513 | -
rxn09177_c: (R)-4'-Phosphopantothenate:L-cysteine ligase | CTP + L-Cysteine + 4-phosphopantothenate => PPi + CMP + 2 H+ + (R)-4'-Phosphopantothenoyl-L-cysteine | cytosol | 6.3.2.5 | 1624__SBML_DOTVSBML_DOT__peg_._1415 | -
rxn03047_c: ATP:pantothenate 4'-phosphotransferase | ATP + N-Pantothenoylcysteine <=> ADP + H+ + (R)-4'-Phosphopantothenoyl-L-cysteine | cytosol | 2.7.1.33 | 1624__SBML_DOTVSBML_DOT__peg_._1513 | -
rxn02341_c: N-[(R)-4'-Phosphopantothenoyl]-L-cysteine carboxy-lyase | H+ + (R)-4'-Phosphopantothenoyl-L-cysteine => CO2 + Phosphopantetheine | cytosol | 4.1.1.36 | 1624__SBML_DOTVSBML_DOT__peg_._1415 and 1624__SBML_DOTVSBML_DOT__peg_._1415 | -
rxn02175_c: ATP:pantetheine-4'-phosphate adenylyltransferase | ATP + Phosphopantetheine <=> PPi + Dephospho-CoA | cytosol | 2.7.7.3 | 1624__SBML_DOTVSBML_DOT__peg_._2193 | -
rxn00100_c: ATP:dephospho-CoA 3'-phosphotransferase | ATP + Dephospho-CoA => ADP + CoA + H+ | cytosol | 2.7.1.24 | 1624__SBML_DOTVSBML_DOT__peg_._2185 | -
rxn02128_c: ATP:pantothenate 4'-phosphotransferase | ATP + Pantetheine <=> ADP + H+ + Phosphopantetheine | cytosol | 2.7.1.33, 2.7.1.34 | 1624__SBML_DOTVSBML_DOT__peg_._1513 | -
rxn12512_c: (R)-4'-Phosphopantothenate:L-cysteine ligase | ATP + L-Cysteine + 4-phosphopantothenate => PPi + AMP + 2 H+ + (R)-4'-Phosphopantothenoyl-L-cysteine | cytosol | 6.3.2.5, 6.3.2.51 | 1624__SBML_DOTVSBML_DOT__peg_._1415 | -
rxn01790_c: (R)-Pantoate:NADP+ 2-oxidoreductase | NADP + Pantoate <=> NADPH + H+ + 2-Dehydropantoate | cytosol | 1.1.1.169 | 1624__SBML_DOTVSBML_DOT__peg_._38 or 1624__SBML_DOTVSBML_DOT__peg_._38 | -
rxn00912_c: 5,10-Methylenetetrahydrofolate:3-methyl-2-oxobutanoate hydroxymethyltransferase | H2O + 3-Methyl-2-oxobutanoate + 5-10-Methylenetetrahydrofolate <=> Tetrahydrofolate + 2-Dehydropantoate | cytosol | 2.1.2.11 | 1624__SBML_DOTVSBML_DOT__peg_._1477 | -
rxn06023_c: CoA:apo-[acyl-carrier-protein] pantetheinephosphotransferase | CoA + apo-ACP => Adenosine 3-5-bisphosphate + ACP | cytosol | 2.7.8.-, 2.7.8.7 | - | -